Transport, solvent extrusion in an organism or community that the file does not name
Subsystem of SRR9220302.asm1 (Gibbons-Lab/2021_microbiome_course_data), a genome-scale metabolic model of an organism or community that the file does not name. It holds 4 reactions and 2 genes.
The model file names no subsystems; reactions are grouped by the subsystem or pathway that their identifiers have in BiGG, VMH, KEGG or MetaCyc, so a group may be only a fragment of its pathway.

1. Chloramphenicol extrusion via ABC system
   ATP [cytosol] + Chloramphenicol [cytosol] + H2O [cytosol] → ADP [cytosol] + Chloramphenicol [extracellular space] + H+ [cytosol] + Phosphate [cytosol]
   Genes: k141_59_113

2. Formaldehyde extrusion  pp
   Formaldehyde [cytosol] + H+ [periplasm] → Formaldehyde [periplasm] + H+ [cytosol]
   Genes: k141_39_97

3. Indole 3 acetic acid export  periplasm
   H+ [periplasm] + Indole 3 acetate [cytosol] → H+ [cytosol] + Indole 3 acetate [periplasm]

4. Phenylethanol extrusiont via ABC system
   ATP [cytosol] + H2O [cytosol] + Phenylethyl alcohol [cytosol] → ADP [cytosol] + H+ [cytosol] + Phenylethyl alcohol [extracellular space] + Phosphate [cytosol]
   Genes: k141_59_113